A KEGG organism pathway
Organism: Mycolicibacterium smegmatis INHR2 (Prokaryotes > Bacteria > Actinomycetota > Mycolicibacterium)
Projected from a reference pathway through KEGG orthologs, so not all of it need apply to this organism.

## Reaction sequence 1
(1) L-Serine <=> O-Acetyl-L-serine. L-Serine + Acetyl-CoA <=> O-Acetyl-L-serine + CoA (R00586, EC 2.3.1.30). Catalysed by serine O-acetyltransferase: LI98_29415.
(2) O-Acetyl-L-serine + Hydrogen sulfide => L-Cysteine. O-Acetyl-L-serine + Hydrogen sulfide <=> L-Cysteine + Acetate (R00897, EC 2.5.1.47). Catalysed by cysteine synthase: LI98_30680.

## Reaction sequence 2
(1) L-Serine + L-Homocysteine => L-Cystathionine. L-Serine + L-Homocysteine <=> L-Cystathionine + H2O (R01290, EC 4.2.1.22). Catalysed by cystathionine beta-synthase: LI98_26070.
(2) L-Cystathionine <=> L-Cysteine. L-Cystathionine + H2O <=> L-Cysteine + Ammonia + 2-Oxobutanoate (R01001, EC 4.4.1.1). Catalysed by cystathionine gamma-lyase: LI98_11910.

## Reaction sequence 3 (genes listed for only part of it)
(1) L-Aspartate => 4-Phospho-L-aspartate. ATP + L-Aspartate <=> ADP + 4-Phospho-L-aspartate (R00480, EC 2.7.2.4). Catalysed by aspartate kinase: LI98_30950.
(2) 4-Phospho-L-aspartate => L-Aspartate 4-semialdehyde. L-Aspartate 4-semialdehyde + Orthophosphate + NADP+ <=> 4-Phospho-L-aspartate + NADPH + H+ (R02291, EC 1.2.1.11). Catalysed by aspartate-semialdehyde dehydrogenase: LI98_30945.
(3) L-Aspartate 4-semialdehyde <=> L-Homoserine. L-Homoserine + NAD+ <=> L-Aspartate 4-semialdehyde + NADH + H+ (R01773, EC 1.1.1.3). Catalysed by homoserine dehydrogenase: LI98_24520. Alternatively: L-Homoserine + NADP+ <=> L-Aspartate 4-semialdehyde + NADPH + H+ (R01775, EC 1.1.1.3). Catalysed by homoserine dehydrogenase: LI98_24520.
(4) L-Homoserine <=> O-Succinyl-L-homoserine. Succinyl-CoA + L-Homoserine <=> CoA + O-Succinyl-L-homoserine (R01777, EC 2.3.1.46). Catalysed by homoserine O-acetyltransferase/O-succinyltransferase: LI98_08250, LI98_33470.
(5) O-Succinyl-L-homoserine => L-Cystathionine. O-Succinyl-L-homoserine + L-Cysteine <=> L-Cystathionine + Succinate (R03260, EC 2.5.1.48). Catalysed by cystathionine gamma-synthase: LI98_26050.
(6) From the product of step 3: L-Homoserine => O-Phospho-L-homoserine. ATP + L-Homoserine <=> ADP + O-Phospho-L-homoserine (R01771, EC 2.7.1.39). Catalysed by homoserine kinase: LI98_24510.
(7) O-Phospho-L-homoserine => L-Cystathionine. Reaction R13363. No gene is listed for this step.
(8) L-Cystathionine => L-Homocysteine. Reaction R01286. No gene is listed for this step.
(9) L-Homocysteine => L-Methionine. 5-Methyltetrahydrofolate + L-Homocysteine <=> Tetrahydrofolate + L-Methionine (R00946, EC 2.1.1.13). Catalysed by 5-methyltetrahydrofolate--homocysteine methyltransferase: LI98_20760. Alternatively: 5-Methyltetrahydropteroyltri-L-glutamate + L-Homocysteine <=> Tetrahydropteroyltri-L-glutamate + L-Methionine (R04405, EC 2.1.1.14). Catalysed by 5-methyltetrahydropteroyltriglutamate--homocysteine methyltransferase: LI98_32820.

## Reaction sequence 4 (genes listed for only part of it)
(1) L-Methionine => S-Adenosyl-L-methionine. Orthophosphate + Diphosphate + S-Adenosyl-L-methionine <=> ATP + L-Methionine + H2O (R00177, EC 2.5.1.6). Catalysed by S-adenosylmethionine synthetase: LI98_15210.
(2) S-Adenosyl-L-methionine => S-Adenosyl-L-homocysteine. Reaction R04858. No gene is listed for this step.
(3) S-Adenosyl-L-homocysteine => L-Homocysteine. S-Adenosyl-L-homocysteine + H2O <=> Adenosine + L-Homocysteine (R00192, EC 3.13.2.1). Catalysed by adenosylhomocysteinase: LI98_09190.
(4) L-Serine + L-Homocysteine => L-Cystathionine. Reaction R01290 (LI98_26070), as in step 1 of reaction sequence 2.

## Further reactions
5'-Methylthioadenosine => 5-Methylthio-D-ribose. 5'-Methylthioadenosine + H2O <=> Adenine + 5-Methylthio-D-ribose (R01401, EC 3.2.2.9). Catalysed by adenosylhomocysteine nucleosidase: LI98_08750.
5'-Methylthioadenosine => S-Methyl-5-thio-D-ribose 1-phosphate. 5'-Methylthioadenosine + Orthophosphate <=> Adenine + S-Methyl-5-thio-D-ribose 1-phosphate (R01402, EC 2.4.2.28). Catalysed by 5'-methylthioadenosine phosphorylase: LI98_04905; purine-nucleoside/S-methyl-5'-thioadenosine phosphorylase / adenosine deaminase: LI98_20940.
S-Adenosyl-L-homocysteine => S-Ribosyl-L-homocysteine. S-Adenosyl-L-homocysteine + H2O <=> S-Ribosyl-L-homocysteine + Adenine (R00194, EC 3.2.2.9). Catalysed by adenosylhomocysteine nucleosidase: LI98_08750.
Methanethiol => L-Methionine. O-Acetyl-L-homoserine + Methanethiol <=> L-Methionine + Acetate (R00651, EC 2.5.1.49). Catalysed by O-acetylhomoserine (thiol)-lyase: LI98_08255, LI98_01200.
L-Homoserine => O-Acetyl-L-homoserine. Acetyl-CoA + L-Homoserine <=> CoA + O-Acetyl-L-homoserine (R01776, EC 2.3.1.31). Catalysed by homoserine O-acetyltransferase/O-succinyltransferase: LI98_08250, LI98_33470.
O-Acetyl-L-homoserine => L-Homocysteine. O-Acetyl-L-homoserine + Hydrogen sulfide <=> L-Homocysteine + Acetate (R01287, EC 2.5.1.49). Catalysed by O-acetylhomoserine (thiol)-lyase: LI98_08255, LI98_01200.
O-Acetyl-L-homoserine => L-Homocysteine. O-Acetyl-L-homoserine + Thiosulfate + Thioredoxin + H+ <=> L-Homocysteine + Sulfite + Thioredoxin disulfide + Acetate (R02026). Catalysed by cystathionine gamma-synthase: LI98_26050; O-acetylhomoserine (thiol)-lyase: LI98_08255, LI98_01200.
O-Acetyl-L-homoserine => L-Cystathionine. O-Acetyl-L-homoserine + L-Cysteine <=> L-Cystathionine + Acetate (R03217, EC 2.5.1.48). Catalysed by cystathionine gamma-synthase: LI98_26050.
O-Succinyl-L-homoserine => 2-Oxobutanoate. O-Succinyl-L-homoserine + H2O <=> 2-Oxobutanoate + Succinate + Ammonia (R00999, EC 2.5.1.48). Catalysed by cystathionine gamma-synthase: LI98_26050.
2-Oxobutanoate <=> (S)-2-Aminobutanoate. (S)-2-Aminobutanoate + 2-Oxoglutarate <=> 2-Oxobutanoate + L-Glutamate (R10991, EC 2.6.1.42). Catalysed by branched-chain amino acid aminotransferase: LI98_21210.
(S)-2-Aminobutanoate => gamma-L-Glutamyl-L-2-aminobutyrate. ATP + L-Glutamate + (S)-2-Aminobutanoate <=> ADP + Orthophosphate + gamma-L-Glutamyl-L-2-aminobutyrate (R10993, EC 6.3.2.2). Catalysed by glutamate---cysteine ligase: LI98_30915.
O-Succinyl-L-homoserine => L-Homocysteine. O-Succinyl-L-homoserine + Hydrogen sulfide <=> L-Homocysteine + Succinate (R01288, EC 2.5.1.48, 2.5.1.-). Catalysed by cystathionine gamma-synthase: LI98_26050; O-succinylhomoserine sulfhydrylase: LI98_03820.
L-Cysteine <=> Pyruvate. L-Cysteine + H2O <=> Hydrogen sulfide + Pyruvate + Ammonia (R00782, EC 4.4.1.1). Catalysed by cystathionine gamma-lyase: LI98_11910.
Mercaptopyruvate => Pyruvate. Mercaptopyruvate + Thioredoxin <=> Hydrogen sulfide + Pyruvate + Thioredoxin disulfide (R03105, EC 2.8.1.2). Catalysed by thiosulfate/3-mercaptopyruvate sulfurtransferase: LI98_09020, LI98_28635, LI98_16110.
L-Cystine => Thiocysteine. L-Cystine + H2O <=> Pyruvate + Ammonia + Thiocysteine (R02408, EC 4.4.1.1). Catalysed by cystathionine gamma-lyase: LI98_11910.
L-Serine => Dehydroalanine. L-Serine <=> Dehydroalanine + H2O (R00590, EC 4.3.1.17). Catalysed by L-serine dehydratase: LI98_17125.
O-Phospho-L-serine <=> 3-Phosphonooxypyruvate. O-Phospho-L-serine + 2-Oxoglutarate <=> 3-Phosphonooxypyruvate + L-Glutamate (R04173, EC 2.6.1.52). Catalysed by phosphoserine aminotransferase: LI98_28115.
3-Phosphonooxypyruvate <=> 3-Phospho-D-glycerate. 3-Phospho-D-glycerate + NAD+ <=> 3-Phosphonooxypyruvate + NADH + H+ (R01513, EC 1.1.1.95). Catalysed by D-3-phosphoglycerate dehydrogenase / 2-oxoglutarate reductase: LI98_11830.
O-Phospho-L-serine => L-Cysteine. O-Phospho-L-serine + Hydrogen sulfide <=> L-Cysteine + Orthophosphate (R07274, EC 2.5.1.47). Catalysed by cysteine synthase: LI98_30680.
1-Aminocyclopropane-1-carboxylate => 2-Oxobutanoate. 1-Aminocyclopropane-1-carboxylate + H2O <=> 2-Oxobutanoate + Ammonia (R00997, EC 3.5.99.7). Catalysed by 1-aminocyclopropane-1-carboxylate deaminase: LI98_33310.

The pathway described above: Cysteine and methionine metabolism - Mycolicibacterium smegmatis INHR2
KEGG pathway msh00270
Class: Metabolism > Amino acid metabolism

Cysteine and methionine are sulfur-containing amino acids. Cysteine is synthesized from serine through different pathways in different organism groups. In bacteria and plants, cysteine is converted from serine (via acetylserine) by transfer of hydrogen sulfide. In animals, methionine-derived homocysteine is used as sulfur source and its condensation product with serine (cystathionine) is converted to cysteine. Cysteine is metabolized to pyruvate in multiple routes. Methionine is an essential amino acid, which animals cannot synthesize. In bacteria and plants, methionine is synthesized from aspartate. S-Adenosylmethionine (SAM), synthesized from methionine and ATP, is a methyl group donor in many important transfer reactions including DNA methylation for regulation of gene expression. SAM may also be used to regenerate methionine in the methionine salvage pathway.

## Modules complete in this genome
Cysteine biosynthesis, serine => cysteine (M00021)
Cysteine biosynthesis, homocysteine + serine => cysteine (M00338)
